Pathway: Nucleotide metabolism - Molothrus ater (brown-headed cowbird)
KEGG pathway mate01232
Organism: Molothrus ater (brown-headed cowbird) (Eukaryotes > Animals > Birds > Passeriformes)
Genes are placed on KEGG's reference pathway by orthology. The organism may not use every step.
Only part of this genome's gene assignments is listed here.
Class: Pathway map

## Deoxyribonucleotide biosynthesis, ADP/GDP/CDP/UDP => dATP/dGTP/dCTP/dUTP (module M00053, complete in this genome)
(1) ADP => dADP. dADP + Thioredoxin disulfide + H2O <=> Thioredoxin + ADP (R02017, EC 1.17.4.1). Catalysed by ribonucleoside-diphosphate reductase subunit M1: RRM1 (118686977); ribonucleoside-diphosphate reductase subunit M2: RRM2 (118685053), RRM2B (118701940).
(2) dADP <=> dATP. ATP + dADP <=> ADP + dATP (R01137, EC 2.7.4.6). Catalysed by nucleoside-diphosphate kinase: NME3 (118692415), 118693837.
(3) New starting compound: GDP => dGDP. dGDP + Thioredoxin disulfide + H2O <=> GDP + Thioredoxin (R02019, EC 1.17.4.1). Catalysed by ribonucleoside-diphosphate reductase subunit M1: RRM1; ribonucleoside-diphosphate reductase subunit M2: RRM2, RRM2B.
(4) dGDP <=> dGTP. ATP + dGDP <=> ADP + dGTP (R01857, EC 2.7.4.6). Catalysed by nucleoside-diphosphate kinase: NME3, 118693837.
(5) New starting compound: CDP => dCDP. dCDP + Thioredoxin disulfide + H2O <=> Thioredoxin + CDP (R02024, EC 1.17.4.1). Catalysed by ribonucleoside-diphosphate reductase subunit M1: RRM1; ribonucleoside-diphosphate reductase subunit M2: RRM2, RRM2B.
(6) dCDP <=> dCTP. ATP + dCDP <=> ADP + dCTP (R02326, EC 2.7.4.6). Catalysed by nucleoside-diphosphate kinase: NME3, 118693837.
(7) New starting compound: UDP <=> dUDP. dUDP + Thioredoxin disulfide + H2O <=> Thioredoxin + UDP (R02018, EC 1.17.4.1). Catalysed by ribonucleoside-diphosphate reductase subunit M1: RRM1; ribonucleoside-diphosphate reductase subunit M2: RRM2, RRM2B.
(8) dUDP <=> dUTP. ATP + dUDP <=> ADP + dUTP (R02331, EC 2.7.4.6). Catalysed by nucleoside-diphosphate kinase: NME3, 118693837.

## Adenine ribonucleotide biosynthesis, IMP => ADP,ATP (module M00049, complete in this genome)
(1) IMP => N6-(1,2-Dicarboxyethyl)-AMP. GTP + IMP + L-Aspartate <=> GDP + Orthophosphate + N6-(1,2-Dicarboxyethyl)-AMP (R01135, EC 6.3.4.4). Catalysed by adenylosuccinate synthase: ADSS2 (118684971), ADSS1 (118687169).
(2) N6-(1,2-Dicarboxyethyl)-AMP => AMP. N6-(1,2-Dicarboxyethyl)-AMP <=> Fumarate + AMP (R01083, EC 4.3.2.2). Catalysed by adenylosuccinate lyase: ADSL (118698172).
(3) AMP <=> ADP. ATP + AMP <=> 2 ADP (R00127, EC 2.7.4.3). Catalysed by adenylate kinase: AK6 (118699793). Alternatively: Nucleoside triphosphate + AMP <=> NDP + ADP (R00333, EC 2.7.4.10). Catalysed by nucleoside-triphosphate--adenylate kinase: AK3 (118699282).
(4) ADP <=> ATP. ATP + NDP <=> ADP + Nucleoside triphosphate (R00331, EC 2.7.4.6). Catalysed by nucleoside-diphosphate kinase: NME3, 118693837.

## Pyrimidine deoxyribonucleotide biosynthesis, UDP => dTTP (module M00938, partly present)
(1) UDP <=> dUDP. Reaction R02018 (RRM1, RRM2, RRM2B), as in step 7 of module M00053.
(2) dUDP <=> dUTP. Reaction R02331 (NME3, 118693837), as in step 8 of module M00053.
(3) dUTP => dUMP. dUTP + H2O <=> dUMP + Diphosphate (R02100, EC 3.6.1.23). Catalysed by dUTP diphosphatase: DUT (118690922).
(4) dUMP => dTMP. Reaction R02101 or R06613.
(5) dTMP => dTDP. ATP + dTMP <=> ADP + dTDP (R02094, EC 2.7.4.9). Catalysed by dTMP kinase: DTYMK (118690350).
(6) dTDP <=> dTTP. ATP + dTDP <=> ADP + dTTP (R02093, EC 2.7.4.6). Catalysed by nucleoside-diphosphate kinase: NME3, 118693837.

## Adenine ribonucleotide degradation, AMP => Urate (module M00958, partly present)
(1) AMP => IMP. Reaction R00181.
(2) IMP => Inosine. IMP + H2O <=> Inosine + Orthophosphate (R01126, EC 3.1.3.5). Catalysed by 5'-nucleotidase: NT5C1B (118685017), 118687791, NT5C2 (118688098), NT5M (118692726), NT5C (118693691), 118695297, NT5C1A (118695462); 5'-nucleotidase: NT5E (118685501).
(3) From the substrate of step 1: AMP => Adenosine. AMP + H2O <=> Adenosine + Orthophosphate (R00183, EC 3.1.3.5). Catalysed by 5'-nucleotidase: NT5C1B, 118687791, NT5C2, NT5M, NT5C, 118695297, NT5C1A; 5'-nucleotidase: NT5E.
(4) Adenosine => Inosine. Adenosine + H2O <=> Inosine + Ammonia (R01560, EC 3.5.4.4). Catalysed by adenosine deaminase: ADA (118694782).
(5) Inosine <=> Hypoxanthine. Reaction R01863.
(6) Hypoxanthine => Xanthine. Hypoxanthine + NAD+ + H2O <=> Xanthine + NADH + H+ (R01768, EC 1.17.1.4). Catalysed by xanthine dehydrogenase/oxidase: XDH (118685749). Alternatively: Hypoxanthine + Oxygen + H2O <=> Xanthine + Hydrogen peroxide (R01769, EC 1.17.3.2). Catalysed by xanthine dehydrogenase/oxidase: XDH.
(7) Xanthine => Urate. Xanthine + NAD+ + H2O <=> Urate + NADH + H+ (R02103, EC 1.17.1.4). Catalysed by xanthine dehydrogenase/oxidase: XDH. Alternatively: Xanthine + H2O + Oxygen <=> Urate + Hydrogen peroxide (R02107, EC 1.17.3.2). Catalysed by xanthine dehydrogenase/oxidase: XDH.

## Pyrimidine ribonucleotide biosynthesis, UMP => UDP/UTP,CDP/CTP (module M00052, partly present)
(1) UMP <=> UDP. Reaction R00158.
(2) UDP <=> UTP. ATP + UDP <=> ADP + UTP (R00156, EC 2.7.4.6). Catalysed by nucleoside-diphosphate kinase: NME3, 118693837.
(3) UTP => CTP. ATP + UTP + Ammonia <=> ADP + Orthophosphate + CTP (R00571, EC 6.3.4.2). Catalysed by CTP synthase: CTPS2 (118686729), CTPS1 (118695391). Alternatively: ATP + UTP + L-Glutamine + H2O <=> ADP + Orthophosphate + CTP + L-Glutamate (R00573, EC 6.3.4.2). Catalysed by CTP synthase: CTPS2, CTPS1.
(4) CTP <=> CDP. ATP + CDP <=> ADP + CTP (R00570, EC 2.7.4.6). Catalysed by nucleoside-diphosphate kinase: NME3, 118693837.

## Guanine ribonucleotide biosynthesis, IMP => GDP,GTP (module M00050, partly present)
(1) IMP => Xanthosine 5'-phosphate. Reaction R01130.
(2) Xanthosine 5'-phosphate => GMP. ATP + Xanthosine 5'-phosphate + Ammonia <=> AMP + Diphosphate + GMP (R01230, EC 6.3.5.2). Catalysed by GMP synthase (glutamine-hydrolysing): GMPS (118690197). Alternatively: ATP + Xanthosine 5'-phosphate + L-Glutamine + H2O <=> AMP + Diphosphate + GMP + L-Glutamate (R01231, EC 6.3.5.2). Catalysed by GMP synthase (glutamine-hydrolysing): GMPS.
(3) GMP <=> GDP. Reaction R00332.
(4) GDP <=> GTP. ATP + GDP <=> ADP + GTP (R00330, EC 2.7.4.6). Catalysed by nucleoside-diphosphate kinase: NME3, 118693837.

## Guanine ribonucleotide degradation, GMP => Urate (module M00959, partly present)
(1) GMP => Guanosine. GMP + H2O <=> Guanosine + Orthophosphate (R01227, EC 3.1.3.5). Catalysed by 5'-nucleotidase: NT5C1B, 118687791, NT5C2, NT5M, NT5C, 118695297, NT5C1A; 5'-nucleotidase: NT5E.
(2) Guanosine <=> Guanine. Reaction R02147.
(3) Guanine => Xanthine. Guanine + H2O <=> Xanthine + Ammonia (R01676, EC 3.5.4.3). Catalysed by guanine deaminase: GDA (118699155).
(4) Xanthine => Urate. Reaction R02103 (XDH), as in step 7 of module M00958. Alternatively: Reaction R02107 (XDH), as in step 7 of module M00958.

## Further reactions
  ADP => AMP. ADP + H2O <=> AMP + Orthophosphate (R00122, EC 3.6.1.5). Catalysed by apyrase: ENTPD1 (118688385), ENTPD8 (118693422), 118693465, ENTPD3 (118702013).
  Hypoxanthine => IMP. IMP + Diphosphate <=> Hypoxanthine + 5-Phospho-alpha-D-ribose 1-diphosphate (R01132, EC 2.4.2.8). Catalysed by hypoxanthine phosphoribosyltransferase: 118691223, HPRT1 (118698697).
  GDP => GMP. GDP + H2O <=> GMP + Orthophosphate (R00328, EC 3.6.1.5, 3.6.1.6). Catalysed by apyrase: ENTPD1, ENTPD8, 118693465, ENTPD3; ectonucleoside triphosphate diphosphohydrolase 5/6: ENTPD6 (118685109), ENTPD5 (118686847); soluble calcium-activated nucleotidase 1: CANT1 (118693892); ectonucleoside triphosphate diphosphohydrolase 4: ENTPD4 (118695250).
  GMP => IMP. IMP + Ammonia + NADP+ <=> GMP + NADPH + H+ (R01134, EC 1.7.1.7). Catalysed by GMP reductase: GMPR (118696033).
  Deoxyguanosine => dGMP. ATP + Deoxyguanosine <=> ADP + dGMP (R01967, EC 2.7.1.113). Catalysed by deoxycitidine/deoxyadenosine/deoxyguanosine kinase: DCK (118685879), 118692284.
  dGMP => Deoxyguanosine. dGMP + H2O <=> Deoxyguanosine + Orthophosphate (R01968, EC 3.1.3.5, 3.1.3.89). Catalysed by 5'-nucleotidase: NT5C1B, 118687791, NT5C2, NT5M, NT5C, 118695297, NT5C1A; 5'-deoxynucleotidase: HDDC2 (118700184); 5'-nucleotidase: NT5E.
  Guanine => GMP. GMP + Diphosphate <=> Guanine + 5-Phospho-alpha-D-ribose 1-diphosphate (R01229, EC 2.4.2.8). Catalysed by hypoxanthine phosphoribosyltransferase: 118691223, HPRT1.
  CDP => CMP. CDP + H2O <=> CMP + Orthophosphate (R00514, EC 3.6.1.5). Catalysed by apyrase: ENTPD1, ENTPD8, 118693465, ENTPD3.
  UMP => Uridine. UMP + H2O <=> Uridine + Orthophosphate (R00963, EC 3.1.3.5). Catalysed by 5'-nucleotidase: NT5C1B, 118687791, NT5C2, NT5M, NT5C, 118695297, NT5C1A; 5'-nucleotidase: NT5E.
  Uridine => UMP. ATP + Uridine <=> ADP + UMP (R00964, EC 2.7.1.48). Catalysed by uridine kinase: UCK2 (118689429), UCK1 (118693378), UCKL1 (118694531), 118700654.
  Uridine => UMP. GTP + Uridine <=> GDP + UMP (R00968, EC 2.7.1.48). Catalysed by uridine kinase: UCK2, UCK1, UCKL1, 118700654.
  Uridine <=> Uracil. Uridine + Orthophosphate <=> Uracil + alpha-D-Ribose 1-phosphate (R01876, EC 2.4.2.3). Catalysed by uridine phosphorylase: UPP2 (118689036), UPP1 (118701613).
  CMP => Cytidine. CMP + H2O <=> Cytidine + Orthophosphate (R00511, EC 3.1.3.5). Catalysed by 5'-nucleotidase: NT5C1B, 118687791, NT5C2, NT5M, NT5C, 118695297, NT5C1A; 5'-nucleotidase: NT5E.
  Cytidine => CMP. ATP + Cytidine <=> ADP + CMP (R00513, EC 2.7.1.48). Catalysed by uridine kinase: UCK2, UCK1, UCKL1, 118700654.
  Cytidine => CMP. GTP + Cytidine <=> GDP + CMP (R00517, EC 2.7.1.48). Catalysed by uridine kinase: UCK2, UCK1, UCKL1, 118700654.
  Cytidine => Uridine. Cytidine + H2O <=> Uridine + Ammonia (R01878, EC 3.5.4.5). Catalysed by cytidine deaminase: CDA (118695034).
  dUMP => dUDP. ATP + dUMP <=> ADP + dUDP (R02098, EC 2.7.4.9). Catalysed by dTMP kinase: DTYMK.
  dUMP => Deoxyuridine. dUMP + H2O <=> Deoxyuridine + Orthophosphate (R02102, EC 3.1.3.5, 3.1.3.89). Catalysed by 5'-nucleotidase: NT5C1B, 118687791, NT5C2, NT5M, NT5C, 118695297, NT5C1A; 5'-deoxynucleotidase: HDDC2; 5'-nucleotidase: NT5E.
  Deoxyuridine => dUMP. ATP + Deoxyuridine <=> ADP + dUMP (R02099, EC 2.7.1.21). Catalysed by thymidine kinase: TK2 (118691153), TK1 (118693805).
  dCMP => Deoxycytidine. dCMP + H2O <=> Deoxycytidine + Orthophosphate (R01664, EC 3.1.3.5, 3.1.3.89). Catalysed by 5'-nucleotidase: NT5C1B, 118687791, NT5C2, NT5M, NT5C, 118695297, NT5C1A; 5'-deoxynucleotidase: HDDC2; 5'-nucleotidase: NT5E.
  Deoxycytidine => dCMP. ATP + Deoxycytidine <=> ADP + dCMP (R01666, EC 2.7.1.74). Catalysed by deoxycitidine/deoxyadenosine/deoxyguanosine kinase: DCK, 118692284.
  Deoxycytidine => Deoxyuridine. Deoxycytidine + H2O <=> Deoxyuridine + Ammonia (R02485, EC 3.5.4.5). Catalysed by cytidine deaminase: CDA.
  dTMP => Thymidine. dTMP + H2O <=> Thymidine + Orthophosphate (R01569, EC 3.1.3.5, 3.1.3.89). Catalysed by 5'-nucleotidase: NT5C1B, 118687791, NT5C2, NT5M, NT5C, 118695297, NT5C1A; 5'-deoxynucleotidase: HDDC2; 5'-nucleotidase: NT5E.
  Thymidine => dTMP. ATP + Thymidine <=> ADP + dTMP (R01567, EC 2.7.1.21). Catalysed by thymidine kinase: TK2, TK1.
  Thymidine <=> Thymine. Thymidine + Orthophosphate <=> Thymine + 2-Deoxy-D-ribose 1-phosphate (R01570, EC 2.4.2.4). Catalysed by thymidine phosphorylase: TYMP (118697677).
  dTDP => dTMP. dTDP + H2O <=> dTMP + Orthophosphate (R02092, EC 3.6.1.5). Catalysed by apyrase: ENTPD1, ENTPD8, 118693465, ENTPD3.
  dTTP => dTDP. dTTP + H2O <=> dTDP + Orthophosphate (R02095, EC 3.6.1.5). Catalysed by apyrase: ENTPD1, ENTPD8, 118693465, ENTPD3.
  dTTP => dTMP. dTTP + H2O <=> dTMP + Diphosphate (R11323, EC 3.6.1.9). Catalysed by ectonucleotide pyrophosphatase/phosphodiesterase family member 1/3: 118700172.
  Adenosine <=> AMP. ATP + Adenosine <=> ADP + AMP (R00185, EC 2.7.1.20). Catalysed by adenosine kinase: ADK (118688045).
  Xanthine => Xanthosine 5'-phosphate. Xanthosine 5'-phosphate + Diphosphate <=> Xanthine + 5-Phospho-alpha-D-ribose 1-diphosphate (R02142, EC 2.4.2.8). Catalysed by hypoxanthine phosphoribosyltransferase: 118691223, HPRT1.
  Xanthosine 5'-phosphate => Xanthosine. Xanthosine 5'-phosphate + H2O <=> Xanthosine + Orthophosphate (R02719, EC 3.1.3.5). Catalysed by 5'-nucleotidase: NT5C1B, 118687791, NT5C2, NT5M, NT5C, 118695297, NT5C1A; 5'-nucleotidase: NT5E.
  ATP => ADP. ATP + H2O <=> ADP + Orthophosphate (R00086, EC 3.6.1.15, 3.6.1.5). Catalysed by apyrase: ENTPD1, ENTPD8, 118693465, ENTPD3; nucleoside-triphosphatase: NTPCR (118685004).
  ATP => AMP. ATP + H2O <=> AMP + Diphosphate (R00087, EC 3.6.1.9). Catalysed by ectonucleotide pyrophosphatase/phosphodiesterase family member 1/3: 118700172.
  GTP => GDP. GTP + H2O <=> GDP + Orthophosphate (R00335, EC 3.6.1.5). Catalysed by apyrase: ENTPD1, ENTPD8, 118693465, ENTPD3.
  GTP => GMP. GTP + H2O <=> GMP + Diphosphate (R00426, EC 3.6.1.9). Catalysed by ectonucleotide pyrophosphatase/phosphodiesterase family member 1/3: 118700172.
  UTP => UDP. UTP + H2O <=> UDP + Orthophosphate (R00159, EC 3.6.1.5). Catalysed by apyrase: ENTPD1, ENTPD8, 118693465, ENTPD3.
  UTP => UMP. UTP + H2O <=> UMP + Diphosphate (R00662, EC 3.6.1.9). Catalysed by ectonucleotide pyrophosphatase/phosphodiesterase family member 1/3: 118700172.
  CTP => CMP. CTP + H2O <=> CMP + Diphosphate (R00515, EC 3.6.1.9). Catalysed by ectonucleotide pyrophosphatase/phosphodiesterase family member 1/3: 118700172.
  CTP => CDP. CTP + H2O <=> CDP + Orthophosphate (R00569, EC 3.6.1.5). Catalysed by apyrase: ENTPD1, ENTPD8, 118693465, ENTPD3.
  dIDP <=> dITP. ATP + dIDP <=> ADP + dITP (R03530, EC 2.7.4.6). Catalysed by nucleoside-diphosphate kinase: NME3, 118693837.
  2'-Deoxyinosine 5'-phosphate => Deoxyinosine. 2'-Deoxyinosine 5'-phosphate + H2O <=> Deoxyinosine + Orthophosphate (R12958, EC 3.1.3.5, 3.1.3.89). Catalysed by 5'-nucleotidase: NT5C1B, 118687791, NT5C2, NT5M, NT5C, 118695297, NT5C1A; 5'-deoxynucleotidase: HDDC2; 5'-nucleotidase: NT5E.
  ITP => IDP. ITP + H2O <=> IDP + Orthophosphate (R00719, EC 3.6.1.5). Catalysed by apyrase: ENTPD1, ENTPD8, 118693465, ENTPD3.
  IDP <=> ITP. ATP + IDP <=> ADP + ITP (R00722, EC 2.7.4.6). Catalysed by nucleoside-diphosphate kinase: NME3, 118693837.
  IDP => IMP. IDP + H2O <=> IMP + Orthophosphate (R00961, EC 3.6.1.5, 3.6.1.6). Catalysed by apyrase: ENTPD1, ENTPD8, 118693465, ENTPD3; ectonucleoside triphosphate diphosphohydrolase 5/6: ENTPD6, ENTPD5; soluble calcium-activated nucleotidase 1: CANT1; ectonucleoside triphosphate diphosphohydrolase 4: ENTPD4.
  dAMP <=> dADP. ATP + dAMP <=> ADP + dADP (R01547, EC 2.7.4.3). Catalysed by adenylate kinase: AK6.
  dAMP => Deoxyadenosine. dAMP + H2O <=> Deoxyadenosine + Orthophosphate (R02088, EC 3.1.3.5, 3.1.3.89). Catalysed by 5'-nucleotidase: NT5C1B, 118687791, NT5C2, NT5M, NT5C, 118695297, NT5C1A; 5'-deoxynucleotidase: HDDC2; 5'-nucleotidase: NT5E.
  Deoxyadenosine => dAMP. ATP + Deoxyadenosine <=> ADP + dAMP (R02089, EC 2.7.1.76). Catalysed by deoxycitidine/deoxyadenosine/deoxyguanosine kinase: DCK, 118692284.
  Deoxyadenosine => Deoxyinosine. Deoxyadenosine + H2O <=> Deoxyinosine + Ammonia (R02556, EC 3.5.4.4). Catalysed by adenosine deaminase: ADA.

## Modules complete in this genome
  Adenine ribonucleotide biosynthesis, IMP => ADP,ATP (M00049)
  Deoxyribonucleotide biosynthesis, ADP/GDP/CDP/UDP => dATP/dGTP/dCTP/dUTP (M00053)
